B_fragilis_NCTC9343 (cumbof/muODE): TCA cycle I (prokaryotic)
Organism: an organism or community that the file does not name
32 reactions and 12 genes.

reaction | equation | compartment | EC | gene rule | PMID
rxn00248_c0: (S)-malate:NAD+ oxidoreductase | NAD + L-Malate <-> H+ + NADH + Oxaloacetate | cytosol | 1.1.1.37 | NC_003228_3_3689 | -
rxn00256_c0: acetyl-CoA:oxaloacetate C-acetyltransferase (thioester-hydrolysing) | H2O + Acetyl-CoA + Oxaloacetate -> H+ + CoA + Citrate | cytosol | 2.3.3.3, 2.3.3.16, 2.3.3.1 | - | -
rxn00973_c0: citrate hydroxymutase | Citrate <-> Isocitrate | cytosol | 4.2.1.3 | NC_003228_3_3483 | -
rxn00198_c0: Isocitrate:NADP+ oxidoreductase (decarboxylating) | NADP + Isocitrate -> CO2 + NADPH + 2-Oxoglutarate | cytosol | 1.1.1.42 | NC_003228_3_3482 | -
rxn08094_c0: 2-Oxoglutarate dehydrogenase complex | NAD + CoA + 2-Oxoglutarate -> CO2 + NADH + Succinyl-CoA | cytosol | 1.8.1.4 | NC_003228_3_1338 or NC_003228_3_1533 or NC_003228_3_1535 or NC_003228_3_25 | -
rxn00285_c0: Succinate:CoA ligase (ADP-forming) | ATP + CoA + Succinate <-> ADP + Phosphate + Succinyl-CoA | cytosol | 6.2.1.5 | NC_003228_3_2272 and NC_003228_3_2273 | -
rxn01387_c0: Isocitrate:NADP+ oxidoreductase (decarboxylating) | NADP + Isocitrate <-> H+ + NADPH + Oxalosuccinate | cytosol | 1.1.1.42 | NC_003228_3_3482 | -
rxn00199_c0: oxalosuccinate carboxy-lyase (2-oxoglutarate-forming) | H+ + Oxalosuccinate -> CO2 + 2-Oxoglutarate | cytosol | 1.1.1.42 | NC_003228_3_3482 | -
rxn15278_c0: Isocitrate:NADP+ oxidoreductase | NADP + D-threo-Isocitric acid <-> H+ + NADPH + Oxalosuccinate | cytosol | 1.1.1.42 | NC_003228_3_3482 | -
rxn15279_c0: Isocitrate:NADP+ oxidoreductase | NADP + D-erythro-Isocitric acid <-> H+ + NADPH + Oxalosuccinate | cytosol | 1.1.1.42 | NC_003228_3_3482 | -
rxn01388_c0: isocitrate hydro-lyase (cis-aconitate-forming) | Isocitrate <-> H2O + cis-Aconitate | cytosol | 4.2.1.3 | NC_003228_3_3483 | -
rxn00974_c0: citrate hydro-lyase (cis-aconitate-forming) | Citrate <-> H2O + cis-Aconitate | cytosol | 4.2.1.3 | NC_003228_3_3483 | -
rxn15280_c0: isocitrate hydro-lyase (cis-aconitate-forming) | D-threo-Isocitric acid <-> H2O + cis-Aconitate | cytosol | 4.2.1.3 | NC_003228_3_3483 | -
rxn15281_c0: isocitrate hydro-lyase (cis-aconitate-forming) | D-erythro-Isocitric acid <-> H2O + cis-Aconitate | cytosol | 4.2.1.3 | NC_003228_3_3483 | -
rxn15171_c0: citrate hydroxymutase | Citrate <-> D-threo-Isocitric acid | cytosol | 4.2.1.3 | NC_003228_3_3483 | -
rxn15022_c0: Isocitrate:NADP+ oxidoreductase (decarboxylating) | NADP + D-threo-Isocitric acid -> CO2 + NADPH + 2-Oxoglutarate | cytosol | 1.1.1.42 | NC_003228_3_3482 | -
rxn15172_c0: citrate hydroxymutase | Citrate <-> D-erythro-Isocitric acid | cytosol | 4.2.1.3 | NC_003228_3_3483 | -
rxn15023_c0: Isocitrate:NADP+ oxidoreductase (decarboxylating) | NADP + D-erythro-Isocitric acid -> CO2 + NADPH + 2-Oxoglutarate | cytosol | 1.1.1.42 | NC_003228_3_3482 | -
rxn00264_c0: (S)-Malate:oxygen oxidoreductase | O2 + L-Malate -> H2O2 + Oxaloacetate | cytosol | 1.1.5.4 | - | -
rxn00799_c0: (S)-malate hydro-lyase (fumarate-forming) | L-Malate <-> H2O + Fumarate | cytosol | 4.2.1.2 | NC_003228_3_3962 or NC_003228_3_573 | -
rxn08527_c0: fumarate reductase | Fumarate + Menaquinol 8 -> Succinate + Menaquinone 8 | cytosol | 1.3.5.1 | NC_003228_3_23 | -
rxn09272_c0: fumarate reductase complex (i.e. FRD, involved in anaerobic respiration, repressed in aerobic respiration) | Succinate + Ubiquinone-8 -> Fumarate + Ubiquinol-8 | cytosol | 1.3.5.1 | NC_003228_3_23 | -
rxn08528_c0: fumarate reductase | Fumarate + 2-Demethylmenaquinol 8 -> Succinate + 2-Demethylmenaquinone 8 | cytosol | 1.3.5.1 | NC_003228_3_23 | -
rxn09417_c0: Succinic dehydrogenase | Succinate + Ubiquinone-6 -> Fumarate + Ubiquinol-6 | cytosol | 1.3.5.1 | NC_003228_3_23 | -
rxn10619_c0: fumarate reductase | Fumarate + Menaquinol6 -> Succinate + Menaquinone6 | cytosol | 1.3.5.1 | NC_003228_3_23 | -
rxn13706_c0: succinate dehydrogenase (menaquinol 7:0 proton) | Fumarate [cytosol] + mql7 [extracellular space] <-> Succinate [cytosol] + Menaquinone 7 [extracellular space] | several | 1.3.5.1 | NC_003228_3_23 | -
rxn10985_c0: MDH4 | L-Malate + Menaquinone6 -> Oxaloacetate + Menaquinol6 | cytosol | 1.1.5.4 | - | -
rxn13707_c0: succinate dehydrogenase (methylmenaquinol 7: 0proton) | Fumarate [cytosol] + methymenaquinol 7 [extracellular space] -> Succinate [cytosol] + methylmenaquinone 7 [extracellular space] | several | 1.3.5.1 | NC_003228_3_23 | -
rxn08901_c0: Malate dehydrogenase (menaquinone 8 as acceptor) | L-Malate + Menaquinone 8 -> Oxaloacetate + Menaquinol 8 | cytosol | 1.1.5.4 | - | -
rxn01731_c0: Itaconate:CoA ligase (ADP-forming) | H+ + ATP + CoA + Itaconate <-> ADP + Phosphate + Itaconyl-CoA | cytosol | 6.2.1.5 | NC_003228_3_2272 and NC_003228_3_2273 | -
rxn02459_c0: 3-(3,5-Diiodo-4-hydroxyphenyl)lactate:NAD+ oxidoreductase | NAD + 3-(3,5-Diiodo-4-hydroxyphenyl)lactate <-> H+ + NADH + 3,5-Diiodo-4-hydroxyphenylpyruvate | cytosol | 1.1.1.37 | NC_003228_3_3689 | -
rxn08900_c0: FAD-dependent malate dehydrogenase | L-Malate + Ubiquinone-8 -> Oxaloacetate + Ubiquinol-8 | cytosol | 1.1.5.4 | - | -

Genes: NC_003228_3_3482, NC_003228_3_3689, NC_003228_3_2272, NC_003228_3_2273, NC_003228_3_3962, NC_003228_3_573, NC_003228_3_3483, NC_003228_3_1338, NC_003228_3_1533, NC_003228_3_1535, NC_003228_3_25, NC_003228_3_23